filtered-Reactions.tbl (DriesClose/Validation-PaRMMoSaHN): ethylene glycol biosynthesis (engineered)
Organism: an organism or community that the file does not name
5 reactions and 6 genes.

- NADP + Ethanol <=> H+ + NADPH + Acetaldehyde in the cytosol. Ethanol:NADP+ oxidoreductase (EC 1.1.1.2), encoded by OCPOBL_02805. KEGG R00746; MetaNetX MNXR95726.
- NADP + Glycerol <=> H+ + NADPH + D-Glyceraldehyde in the cytosol. Glycerol:NADP+ oxidoreductase (EC 1.1.1.2), encoded by OCPOBL_02805 or OCPOBL_23490. KEGG R01041; MetaNetX MNXR95711.
- D-Xylonate => H2O + 2-Dehydro-3-deoxy-D-xylonate in the cytosol. D-Xylonate hydro-lyase (EC 4.2.1.82), encoded by OCPOBL_03990 or OCPOBL_16680 or OCPOBL_18315 or OCPOBL_24255. KEGG R02429; MetaNetX MNXR107501.
- NADP + Tryptophol <=> H+ + NADPH + Indoleacetaldehyde in the cytosol. indole-3-ethanol:NADP+ oxidoreductase (EC 1.1.1.2), encoded by OCPOBL_02805. KEGG R02680; MetaNetX MNXR107662.
- NADP + 6-Hydroxyhexanoate <=> H+ + NADPH + 6-Oxohexanoate in the cytosol. 6-Hydroxyhexanoate:NADP+ oxidoreductase (EC 1.1.1.2), encoded by OCPOBL_02805. KEGG R05231; MetaNetX MNXR109407.